One subsystem of Citrobacter_youngae_Metacyc (JunGeng/Microbiota-D3), a genome-scale metabolic model of Citrobacter youngae: 15 reactions and 22 genes.

1. 2,3-bisphosphoglycerate-dependent phosphoglycerate mutase, EC 5.4.2.11
   2-phospho-D-glycerate ⇌ 3-phospho-D-glycerate  (system)
   Genes: gpmA [WP_003022999.1]

2. phosphoglycerate kinase;3-phosphoglycerate kinase, EC 2.7.2.3
   ATP + 3-phospho-D-glycerate ⇌ ADP + 3-phospho-D-glyceroyl-phosphate  (system)
   Genes: pgk [WP_003027032.1]

3. glyceraldehyde-3-phosphate dehydrogenase;NAD-dependent glyceraldehyde-3-phosphate dehydrogenase;NAD+-dependent glyceraldehyde-3-phosphate dehydrogenase;glyceraldehyde 3-phosphate dehydrogenase, EC 1.2.1.12
   D-glyceraldehyde 3-phosphate + NAD+ + phosphate ⇌ 3-phospho-D-glyceroyl-phosphate + NADH + H+  (system)
   Genes: gapA [WP_003030697.1] or gap [WP_086523686.1]

4. glucokinase;alpha-D-glucopyranose 6-kinase;ATP:D-glucose 6-phosphotransferase;hexokinase, EC 2.7.1.1, 2.7.1.2
   ATP + D-Glucose → ADP + D-glucose-6-phosphate + H+  (system)
   Genes: nagC [WP_048212283.1] or mlc [WP_048212588.1]

5. glucose-6-phosphate dehydrogenase;glucose-6-phosphate 1-dehydrogenase;NADP+-dependent glucose-6-phosphate dehydrogenase, EC 1.1.1.49
   D-glucose-6-phosphate + NADP+ → 6-phospho D-glucono-1,5-lactone + NADPH + H+  (system)
   Genes: WP_061068076.1

6. 6-phosphogluconolactonase, EC 3.1.1.31
   6-phospho D-glucono-1,5-lactone + H2O → D-gluconate 6-phosphate + H+  (system)
   Genes: WP_101741880.1

7. phosphohexose isomerase;phosphoglucose isomerase;glucose-6-phosphate isomerase;Glucose-6-phosphate isomerase;glucose 6-phosphate isomerase, EC 5.3.1.9
   D-glucose-6-phosphate ⇌ beta-D-fructofuranose 6-phosphate  (system)
   Genes: pgi [WP_061067011.1]

8. fructokinase;ATP:D-fructose 6-phosphotransferase;manno(fructo)kinase, EC 2.7.1.4
   ATP + beta-D-fructofuranose → ADP + beta-D-fructofuranose 6-phosphate + H+  (system)
   Genes: WP_124021488.1 or QRZ63_RS23095 [WP_124022106.1]

9. alcohol dehydrogenase;ethanol dehydrogenase;NAD-dependent alcohol dehydrogenase;ethanol:NAD+ oxidoreductase, EC 1.1.1.1
   ethanol + NAD+ ⇌ acetaldehyde + NADH + H+  (system)
   Genes: WP_124021106.1

10. acetaldehyde dehydrogenase (acylating);acetaldehyde dehydrogenase (acetylating);acylating aldehyde dehydrogenase, EC 1.2.1.10
   acetaldehyde + coenzyme A + NAD+ ⇌ acetyl-CoA + NADH + H+  (system)
   Genes: WP_003838629.1 or QRZ63_RS15930 [WP_048210963.1] or WP_124021106.1

11. phosphate acetyltransferase;phosphotransacetylase, EC 2.3.1.8
   acetyl-CoA + phosphate ⇌ acetyl phosphate + coenzyme A  (system)
   Genes: pta [WP_048210962.1] or QRZ63_RS08665 [WP_048211998.1] or WP_124021809.1

12. enolase;phosphoglycerate enolase;phosphopyruvate hydratase, EC 4.2.1.11
   2-phospho-D-glycerate ⇌ phosphoenolpyruvate + H2O  (system)
   Genes: eno [WP_003034129.1]

13. pyruvate kinase, EC 2.7.1.40
   ADP + phosphoenolpyruvate + H+ → ATP + pyruvate  (system)
   Genes: pykF [WP_003029366.1] or pyk [WP_048211374.1]

14. D-lactate dehydrogenase, EC 1.1.1.28
   NADH + H+ + pyruvate → (R)-lactate + NAD+  (system)
   Genes: ldhA [WP_048211554.1]

15. ribulose-phosphate 3-epimerase;ribulose phosphate 3-epimerase;pentose-5-phosphate 3-epimerase, EC 5.1.3.1
   D-ribulose 5-phosphate ⇌ D-xylulose 5-phosphate  (system)
   Genes: rpe [WP_040231743.1]

Subsystem: heterolactic fermentation